Nucleotide salvage pathway in Shigella flexneri 2002017
Subsystem of AGORA2 Shigella flexneri 2002017, a genome-scale metabolic model of Shigella flexneri 2002017, version 2.01. It holds 4 reactions and 4 genes.

1. Adenine Phosphoribosyltransferase, EC 2.4.2.7, 2.4.2.8
   Adenine + 5-Phospho-alpha-D-ribose 1-diphosphate -> AMP + Diphosphate  (cytosol)
   Genes: g.2556.peg.4359

2. Guanine Phosphoribosyltransferase, EC 2.4.2.22, 2.4.2.7, 2.4.2.8
   Guanine + 5-Phospho-alpha-D-ribose 1-diphosphate -> GMP + Diphosphate  (cytosol)
   Genes: g.2556.peg.334 or g.2556.peg.2683

3. Hypoxanthine Phosphoribosyltransferase (Hypoxanthine), EC 2.4.2.8
   Hypoxanthine + 5-Phospho-alpha-D-ribose 1-diphosphate -> IMP + Diphosphate  (cytosol)
   Genes: g.2556.peg.334

4. uracil phosphoribosyltransferase, EC 2.4.2.9
   5-Phospho-alpha-D-ribose 1-diphosphate + uracil -> Diphosphate + UMP  (cytosol)
   Genes: unknown gene and g.2556.peg.2014

Genes: g.2556.peg.4359, g.2556.peg.334, g.2556.peg.2683, g.2556.peg.2014